Path2Models BMID000000141405: Starch and sucrose metabolism
Organism: Acinetobacter baumannii (strain AYE)
7 reactions and 12 genes.
The model assigns no subsystems; reactions are grouped by the KEGG pathway of their KEGG reaction, so a group may be only a fragment of its pathway. Arrows are two-way because the pipeline did not curate directions.

reaction | equation | compartment | EC | gene rule | PMID
alpha-D-Glucose 6-phosphate ketol-isomerase | beta-D-fructofuranose 6-phosphate(2-) <=> alpha-D-glucose 6-phosphate(2-) | intracellular | 5.3.1.9 | ABAYE3801 or MetaCyc_GJXF_3665_MONOMER | -
alpha-D-Glucose 1-phosphate 1,6-phosphomutase | alpha-D-glucose 6-phosphate(2-) <=> alpha-D-glucose 1-phosphate(2-) | intracellular | 5.4.2.10, 5.4.2.2, 5.4.2.5, 5.4.2.6, 5.4.2.8 | ABAYE2928 or MetaCyc_GJXF_3664_MONOMER | -
UTP:alpha-D-glucose-1-phosphate uridylyltransferase | H(+) + diphosphate(3-) + UDP-D-glucose(2-) <=> H(+) + UTP (3-) + alpha-D-glucose 1-phosphate(2-) | intracellular | 2.7.7.9 | ABAYE3803 or MetaCyc_GJXF_3667_MONOMER | -
UDPglucose:D-glucose-6-phosphate 1-alpha-D-glucosyltransferase | H(+) + UDP + alpha,alpha-trehalose 6-phosphate(2-) <=> alpha-D-glucose 6-phosphate(2-) + UDP-D-glucose(2-) | intracellular | 2.4.1.15 | ABAYE3007 or MetaCyc_GJXF_2903_MONOMER | -
UDP-glucose:NAD+ 6-oxidoreductase | H2O + UDP-D-glucose(2-) + 2 NAD(+) <=> 3 H(+) + 2 NADH(2-) + UDP-alpha-D-glucuronate(3-) | intracellular | 1.1.1.22 | ABAYE3802 or MetaCyc_GJXF_3666_MONOMER | -
Trehalose-6-phosphate phosphohydrolase | H2O + alpha,alpha-trehalose 6-phosphate(2-) <=> alpha,alpha-trehalose + phosphate | intracellular | 3.1.3.12 | ABAYE3006 or MetaCyc_GJXF_2902_MONOMER | -
beta-D-Glucose 1-phosphate 1,6-phosphomutase | beta-D-glucose 1-phosphate(2-) <=> beta-D-glucose 6-phosphate(2-) | intracellular | 5.4.2.6 | - | -